ecModel_batch (SysBioChalmers/EnzymeConstrained_humanModels): Oxidative phosphorylation
Organism: Homo sapiens
105 reactions and 98 genes.

reaction | equation | compartment | EC | gene rule | PMID
arm_HMR_3975: (arm) | H2O + PPi => pmet_HMR_3975 | endoplasmic reticulum | - | LHPP or PPA2 or PRUNE1 or PPA1 | -
HMR_3975No1: (No1) | pmet_HMR_3975 [endoplasmic reticulum] + 4.9759e-06 prot_Q9H008 [extracellular] => H+ [endoplasmic reticulum] + 2 Pi [endoplasmic reticulum] | several | - | LHPP | -
HMR_3975No2: (No2) | pmet_HMR_3975 [endoplasmic reticulum] + 4.9759e-06 prot_Q9H2U2 [extracellular] => H+ [endoplasmic reticulum] + 2 Pi [endoplasmic reticulum] | several | - | PPA2 | -
HMR_3975No3: (No3) | pmet_HMR_3975 [endoplasmic reticulum] + 4.9759e-06 prot_Q86TP1 [extracellular] => H+ [endoplasmic reticulum] + 2 Pi [endoplasmic reticulum] | several | - | PRUNE1 | -
HMR_3975No4: (No4) | pmet_HMR_3975 [endoplasmic reticulum] + 4.9759e-06 prot_Q15181 [extracellular] => H+ [endoplasmic reticulum] + 2 Pi [endoplasmic reticulum] | several | - | PPA1 | -
arm_HMR_3977: (arm) | H2O + PPi => pmet_HMR_3977 | cytosol | - | LHPP or PPA2 or PRUNE1 or PPA1 | -
HMR_3977No1: (No1) | 4.9759e-06 prot_Q9H008 [extracellular] + pmet_HMR_3977 [cytosol] => H+ [cytosol] + 2 Pi [cytosol] | several | - | LHPP | -
HMR_3977No2: (No2) | 4.9759e-06 prot_Q9H2U2 [extracellular] + pmet_HMR_3977 [cytosol] => H+ [cytosol] + 2 Pi [cytosol] | several | - | PPA2 | -
HMR_3977No3: (No3) | 4.9759e-06 prot_Q86TP1 [extracellular] + pmet_HMR_3977 [cytosol] => H+ [cytosol] + 2 Pi [cytosol] | several | - | PRUNE1 | -
HMR_3977No4: (No4) | 4.9759e-06 prot_Q15181 [extracellular] + pmet_HMR_3977 [cytosol] => H+ [cytosol] + 2 Pi [cytosol] | several | - | PPA1 | -
arm_HMR_3979: (arm) | H2O + PPi => pmet_HMR_3979 | peroxisome | - | LHPP or PPA2 or PRUNE1 or PPA1 | -
HMR_3979No1: (No1) | 4.9759e-06 prot_Q9H008 [extracellular] + pmet_HMR_3979 [peroxisome] => H+ [peroxisome] + 2 Pi [peroxisome] | several | - | LHPP | -
HMR_3979No2: (No2) | 4.9759e-06 prot_Q9H2U2 [extracellular] + pmet_HMR_3979 [peroxisome] => H+ [peroxisome] + 2 Pi [peroxisome] | several | - | PPA2 | -
HMR_3979No3: (No3) | 4.9759e-06 prot_Q86TP1 [extracellular] + pmet_HMR_3979 [peroxisome] => H+ [peroxisome] + 2 Pi [peroxisome] | several | - | PRUNE1 | -
HMR_3979No4: (No4) | 4.9759e-06 prot_Q15181 [extracellular] + pmet_HMR_3979 [peroxisome] => H+ [peroxisome] + 2 Pi [peroxisome] | several | - | PPA1 | -
arm_HMR_6911: (arm) | FADH2 + ubiquinone => pmet_HMR_6911 | mitochondria | - | ETFB or ETFA or SDHC or ETFDH | -
HMR_6911No1: (No1) | pmet_HMR_6911 [mitochondria] + 3.4125e-06 prot_P38117 [extracellular] => FAD [mitochondria] + ubiquinol [mitochondria] | several | - | ETFB | -
HMR_6911No2: (No2) | pmet_HMR_6911 [mitochondria] + 3.4125e-06 prot_P13804 [extracellular] => FAD [mitochondria] + ubiquinol [mitochondria] | several | - | ETFA | -
HMR_6911No3: (No3) | 3.4125e-06 prot_Q99643 [extracellular] + pmet_HMR_6911 [mitochondria] => FAD [mitochondria] + ubiquinol [mitochondria] | several | - | SDHC | -
HMR_6911No4: (No4) | pmet_HMR_6911 [mitochondria] + 3.4125e-06 prot_Q16134 [extracellular] => FAD [mitochondria] + ubiquinol [mitochondria] | several | - | ETFDH | -
arm_HMR_6912: (arm) | H2O + PPi => pmet_HMR_6912 | mitochondria | - | LHPP or PPA2 or PRUNE1 or PPA1 | -
HMR_6912No1: (No1) | 4.9759e-06 prot_Q9H008 [extracellular] + pmet_HMR_6912 [mitochondria] => H+ [mitochondria] + 2 Pi [mitochondria] | several | - | LHPP | -
HMR_6912No2: (No2) | 4.9759e-06 prot_Q9H2U2 [extracellular] + pmet_HMR_6912 [mitochondria] => H+ [mitochondria] + 2 Pi [mitochondria] | several | - | PPA2 | -
HMR_6912No3: (No3) | 4.9759e-06 prot_Q86TP1 [extracellular] + pmet_HMR_6912 [mitochondria] => H+ [mitochondria] + 2 Pi [mitochondria] | several | - | PRUNE1 | -
HMR_6912No4: (No4) | 4.9759e-06 prot_Q15181 [extracellular] + pmet_HMR_6912 [mitochondria] => H+ [mitochondria] + 2 Pi [mitochondria] | several | - | PPA1 | -
arm_HMR_6916: (arm) | ADP [mitochondria] + Pi [mitochondria] + 4 H+ [inner mitochondria] => pmet_HMR_6916 [mitochondria] | several | - | ATP5F1D or ATP5F1B or ATP5PB or ATPAF1 or ATP5F1E or DMAC2L or ATP5MC2 or ATP5F1A or ATP5MC3 or ATP5PF or ATP5MJ or ATP5MC1 or ATP5F1C or ATP5MG or ATP5PD or ATP5ME or ATPAF2 or ATP5MK or ATP5MF or ATP5PO or ATP5MGL | -
HMR_6916No1: (No1) | pmet_HMR_6916 [mitochondria] + 1.634e-05 prot_P30049 [extracellular] => ATP [mitochondria] + 4 H+ [mitochondria] + H2O [mitochondria] | several | - | ATP5F1D | -
HMR_6916No2: (No2) | pmet_HMR_6916 [mitochondria] + 1.634e-05 prot_P06576 [extracellular] => ATP [mitochondria] + 4 H+ [mitochondria] + H2O [mitochondria] | several | - | ATP5F1B | -
HMR_6916No3: (No3) | pmet_HMR_6916 [mitochondria] + 1.634e-05 prot_P24539 [extracellular] => ATP [mitochondria] + 4 H+ [mitochondria] + H2O [mitochondria] | several | - | ATP5PB | -
HMR_6916No4: (No4) | pmet_HMR_6916 [mitochondria] + 1.634e-05 prot_Q5TC12 [extracellular] => ATP [mitochondria] + 4 H+ [mitochondria] + H2O [mitochondria] | several | - | ATPAF1 | -
HMR_6916No5: (No5) | pmet_HMR_6916 [mitochondria] + 1.634e-05 prot_P56381 [extracellular] => ATP [mitochondria] + 4 H+ [mitochondria] + H2O [mitochondria] | several | - | ATP5F1E | -
HMR_6916No6: (No6) | pmet_HMR_6916 [mitochondria] + 1.634e-05 prot_Q99766 [extracellular] => ATP [mitochondria] + 4 H+ [mitochondria] + H2O [mitochondria] | several | - | DMAC2L | -
HMR_6916No7: (No7) | pmet_HMR_6916 [mitochondria] + 1.634e-05 prot_Q06055 [extracellular] => ATP [mitochondria] + 4 H+ [mitochondria] + H2O [mitochondria] | several | - | ATP5MC2 | -
HMR_6916No8: (No8) | pmet_HMR_6916 [mitochondria] + 1.634e-05 prot_P25705 [extracellular] => ATP [mitochondria] + 4 H+ [mitochondria] + H2O [mitochondria] | several | - | ATP5F1A | -
HMR_6916No9: (No9) | pmet_HMR_6916 [mitochondria] + 1.634e-05 prot_P48201 [extracellular] => ATP [mitochondria] + 4 H+ [mitochondria] + H2O [mitochondria] | several | - | ATP5MC3 | -
HMR_6916No10: (No10) | pmet_HMR_6916 [mitochondria] + 1.634e-05 prot_P18859 [extracellular] => ATP [mitochondria] + 4 H+ [mitochondria] + H2O [mitochondria] | several | - | ATP5PF | -
HMR_6916No11: (No11) | pmet_HMR_6916 [mitochondria] + 1.634e-05 prot_P56378 [extracellular] => ATP [mitochondria] + 4 H+ [mitochondria] + H2O [mitochondria] | several | - | ATP5MJ | -
HMR_6916No12: (No12) | pmet_HMR_6916 [mitochondria] + 1.634e-05 prot_P05496 [extracellular] => ATP [mitochondria] + 4 H+ [mitochondria] + H2O [mitochondria] | several | - | ATP5MC1 | -
HMR_6916No13: (No13) | pmet_HMR_6916 [mitochondria] + 1.634e-05 prot_P36542 [extracellular] => ATP [mitochondria] + 4 H+ [mitochondria] + H2O [mitochondria] | several | - | ATP5F1C | -
HMR_6916No14: (No14) | pmet_HMR_6916 [mitochondria] + 1.634e-05 prot_O75964 [extracellular] => ATP [mitochondria] + 4 H+ [mitochondria] + H2O [mitochondria] | several | - | ATP5MG | -
HMR_6916No15: (No15) | pmet_HMR_6916 [mitochondria] + 1.634e-05 prot_O75947 [extracellular] => ATP [mitochondria] + 4 H+ [mitochondria] + H2O [mitochondria] | several | - | ATP5PD | -
HMR_6916No16: (No16) | pmet_HMR_6916 [mitochondria] + 1.634e-05 prot_P56385 [extracellular] => ATP [mitochondria] + 4 H+ [mitochondria] + H2O [mitochondria] | several | - | ATP5ME | -
HMR_6916No17: (No17) | pmet_HMR_6916 [mitochondria] + 1.634e-05 prot_Q8N5M1 [extracellular] => ATP [mitochondria] + 4 H+ [mitochondria] + H2O [mitochondria] | several | - | ATPAF2 | -
HMR_6916No18: (No18) | pmet_HMR_6916 [mitochondria] + 1.634e-05 prot_Q96IX5 [extracellular] => ATP [mitochondria] + 4 H+ [mitochondria] + H2O [mitochondria] | several | - | ATP5MK | -
HMR_6916No19: (No19) | pmet_HMR_6916 [mitochondria] + 1.634e-05 prot_P56134 [extracellular] => ATP [mitochondria] + 4 H+ [mitochondria] + H2O [mitochondria] | several | - | ATP5MF | -
HMR_6916No20: (No20) | pmet_HMR_6916 [mitochondria] + 1.634e-05 prot_P48047 [extracellular] => ATP [mitochondria] + 4 H+ [mitochondria] + H2O [mitochondria] | several | - | ATP5PO | -
HMR_6916No21: (No21) | pmet_HMR_6916 [mitochondria] + 1.634e-05 prot_Q7Z4Y8 [extracellular] => ATP [mitochondria] + 4 H+ [mitochondria] + H2O [mitochondria] | several | - | ATP5MGL | -
arm_HMR_6921: (arm) | 5 H+ + NADH + ubiquinone => pmet_HMR_6921 | mitochondria | - | NDUFAB1 or NDUFS1 or NDUFB4 or NDUFB2 or NDUFB7 or EARS2 or NDUFC1 or NDUFS8 or IK or NDUFS7 or NDUFB3 or NDUFA8 or NDUFA1 or NDUFA5 or NDUFA10 or NDUFA2 or NDUFB5 or NDUFA9 or NDUFB10 or NDUFS6 or NDUFB11 or NDUFB9 or NDUFC2 or NDUFS2 or NDUFV3 or NDUFS4 or NDUFB6 or NDUFB8 or ENSG00000167774 or NDUFV1 or NDUFS5 or NDUFA3 or NDUFA11 or NDUFV2 or NDUFB1 or NDUFA12 or NDUFA6 or COXFA4L2 or NDUFA13 or COXFA4 or NDUFS3 | -
HMR_6921No1: (No1) | pmet_HMR_6921 [mitochondria] + 2.3742e-07 prot_O14561 [extracellular] => NAD+ [mitochondria] + ubiquinol [mitochondria] + 4 H+ [inner mitochondria] | several | - | NDUFAB1 | -
HMR_6921No2: (No2) | pmet_HMR_6921 [mitochondria] + 2.3742e-07 prot_P28331 [extracellular] => NAD+ [mitochondria] + ubiquinol [mitochondria] + 4 H+ [inner mitochondria] | several | - | NDUFS1 | -
HMR_6921No3: (No3) | pmet_HMR_6921 [mitochondria] + 2.3742e-07 prot_O95168 [extracellular] => NAD+ [mitochondria] + ubiquinol [mitochondria] + 4 H+ [inner mitochondria] | several | - | NDUFB4 | -
HMR_6921No4: (No4) | pmet_HMR_6921 [mitochondria] + 2.3742e-07 prot_O95178 [extracellular] => NAD+ [mitochondria] + ubiquinol [mitochondria] + 4 H+ [inner mitochondria] | several | - | NDUFB2 | -
HMR_6921No5: (No5) | pmet_HMR_6921 [mitochondria] + 2.3742e-07 prot_P17568 [extracellular] => NAD+ [mitochondria] + ubiquinol [mitochondria] + 4 H+ [inner mitochondria] | several | - | NDUFB7 | -
HMR_6921No6: (No6) | 0.0002924 prot_Q5JPH6 [extracellular] + pmet_HMR_6921 [mitochondria] => NAD+ [mitochondria] + ubiquinol [mitochondria] + 4 H+ [inner mitochondria] | several | - | EARS2 | -
HMR_6921No7: (No7) | pmet_HMR_6921 [mitochondria] + 2.3742e-07 prot_O43677 [extracellular] => NAD+ [mitochondria] + ubiquinol [mitochondria] + 4 H+ [inner mitochondria] | several | - | NDUFC1 | -
HMR_6921No8: (No8) | pmet_HMR_6921 [mitochondria] + 2.3742e-07 prot_O00217 [extracellular] => NAD+ [mitochondria] + ubiquinol [mitochondria] + 4 H+ [inner mitochondria] | several | - | NDUFS8 | -
HMR_6921No9: (No9) | pmet_HMR_6921 [mitochondria] + 2.3742e-07 prot_Q13123 [extracellular] => NAD+ [mitochondria] + ubiquinol [mitochondria] + 4 H+ [inner mitochondria] | several | - | IK | -
HMR_6921No10: (No10) | pmet_HMR_6921 [mitochondria] + 2.3742e-07 prot_O75251 [extracellular] => NAD+ [mitochondria] + ubiquinol [mitochondria] + 4 H+ [inner mitochondria] | several | - | NDUFS7 | -
HMR_6921No11: (No11) | pmet_HMR_6921 [mitochondria] + 2.3742e-07 prot_O43676 [extracellular] => NAD+ [mitochondria] + ubiquinol [mitochondria] + 4 H+ [inner mitochondria] | several | - | NDUFB3 | -
HMR_6921No12: (No12) | pmet_HMR_6921 [mitochondria] + 2.3742e-07 prot_P51970 [extracellular] => NAD+ [mitochondria] + ubiquinol [mitochondria] + 4 H+ [inner mitochondria] | several | - | NDUFA8 | -
HMR_6921No13: (No13) | pmet_HMR_6921 [mitochondria] + 2.3742e-07 prot_O15239 [extracellular] => NAD+ [mitochondria] + ubiquinol [mitochondria] + 4 H+ [inner mitochondria] | several | - | NDUFA1 | -
HMR_6921No14: (No14) | pmet_HMR_6921 [mitochondria] + 2.3742e-07 prot_Q16718 [extracellular] => NAD+ [mitochondria] + ubiquinol [mitochondria] + 4 H+ [inner mitochondria] | several | - | NDUFA5 | -
HMR_6921No15: (No15) | pmet_HMR_6921 [mitochondria] + 2.3742e-07 prot_O95299 [extracellular] => NAD+ [mitochondria] + ubiquinol [mitochondria] + 4 H+ [inner mitochondria] | several | - | NDUFA10 | -
HMR_6921No16: (No16) | pmet_HMR_6921 [mitochondria] + 2.3742e-07 prot_O43678 [extracellular] => NAD+ [mitochondria] + ubiquinol [mitochondria] + 4 H+ [inner mitochondria] | several | - | NDUFA2 | -
HMR_6921No17: (No17) | pmet_HMR_6921 [mitochondria] + 2.3742e-07 prot_O43674 [extracellular] => NAD+ [mitochondria] + ubiquinol [mitochondria] + 4 H+ [inner mitochondria] | several | - | NDUFB5 | -
HMR_6921No18: (No18) | pmet_HMR_6921 [mitochondria] + 2.3742e-07 prot_Q16795 [extracellular] => NAD+ [mitochondria] + ubiquinol [mitochondria] + 4 H+ [inner mitochondria] | several | - | NDUFA9 | -
HMR_6921No19: (No19) | pmet_HMR_6921 [mitochondria] + 2.3742e-07 prot_O96000 [extracellular] => NAD+ [mitochondria] + ubiquinol [mitochondria] + 4 H+ [inner mitochondria] | several | - | NDUFB10 | -
HMR_6921No20: (No20) | pmet_HMR_6921 [mitochondria] + 2.3742e-07 prot_O75380 [extracellular] => NAD+ [mitochondria] + ubiquinol [mitochondria] + 4 H+ [inner mitochondria] | several | - | NDUFS6 | -
HMR_6921No21: (No21) | pmet_HMR_6921 [mitochondria] + 2.3742e-07 prot_Q9NX14 [extracellular] => NAD+ [mitochondria] + ubiquinol [mitochondria] + 4 H+ [inner mitochondria] | several | - | NDUFB11 | -
HMR_6921No22: (No22) | pmet_HMR_6921 [mitochondria] + 2.3742e-07 prot_Q9Y6M9 [extracellular] => NAD+ [mitochondria] + ubiquinol [mitochondria] + 4 H+ [inner mitochondria] | several | - | NDUFB9 | -
HMR_6921No23: (No23) | pmet_HMR_6921 [mitochondria] + 2.3742e-07 prot_O95298 [extracellular] => NAD+ [mitochondria] + ubiquinol [mitochondria] + 4 H+ [inner mitochondria] | several | - | NDUFC2 | -
HMR_6921No24: (No24) | pmet_HMR_6921 [mitochondria] + 2.3742e-07 prot_O75306 [extracellular] => NAD+ [mitochondria] + ubiquinol [mitochondria] + 4 H+ [inner mitochondria] | several | - | NDUFS2 | -
HMR_6921No25: (No25) | pmet_HMR_6921 [mitochondria] + 2.3742e-07 prot_P56181 [extracellular] => NAD+ [mitochondria] + ubiquinol [mitochondria] + 4 H+ [inner mitochondria] | several | - | NDUFV3 | -
HMR_6921No26: (No26) | pmet_HMR_6921 [mitochondria] + 2.3742e-07 prot_O43181 [extracellular] => NAD+ [mitochondria] + ubiquinol [mitochondria] + 4 H+ [inner mitochondria] | several | - | NDUFS4 | -
HMR_6921No27: (No27) | pmet_HMR_6921 [mitochondria] + 2.3742e-07 prot_O95139 [extracellular] => NAD+ [mitochondria] + ubiquinol [mitochondria] + 4 H+ [inner mitochondria] | several | - | NDUFB6 | -
HMR_6921No28: (No28) | pmet_HMR_6921 [mitochondria] + 2.3742e-07 prot_O95169 [extracellular] => NAD+ [mitochondria] + ubiquinol [mitochondria] + 4 H+ [inner mitochondria] | several | - | NDUFB8 | -
HMR_6921No29: (No29) | pmet_HMR_6921 [mitochondria] + 2.3742e-07 prot_P49821 [extracellular] => NAD+ [mitochondria] + ubiquinol [mitochondria] + 4 H+ [inner mitochondria] | several | - | NDUFV1 | -
HMR_6921No30: (No30) | pmet_HMR_6921 [mitochondria] + 2.3742e-07 prot_O43920 [extracellular] => NAD+ [mitochondria] + ubiquinol [mitochondria] + 4 H+ [inner mitochondria] | several | - | NDUFS5 | -
HMR_6921No31: (No31) | pmet_HMR_6921 [mitochondria] + 2.3742e-07 prot_O95167 [extracellular] => NAD+ [mitochondria] + ubiquinol [mitochondria] + 4 H+ [inner mitochondria] | several | - | NDUFA3 | -
HMR_6921No32: (No32) | pmet_HMR_6921 [mitochondria] + 2.3742e-07 prot_Q86Y39 [extracellular] => NAD+ [mitochondria] + ubiquinol [mitochondria] + 4 H+ [inner mitochondria] | several | - | NDUFA11 | -
HMR_6921No33: (No33) | pmet_HMR_6921 [mitochondria] + 2.3742e-07 prot_P19404 [extracellular] => NAD+ [mitochondria] + ubiquinol [mitochondria] + 4 H+ [inner mitochondria] | several | - | NDUFV2 | -
HMR_6921No34: (No34) | pmet_HMR_6921 [mitochondria] + 2.3742e-07 prot_O75438 [extracellular] => NAD+ [mitochondria] + ubiquinol [mitochondria] + 4 H+ [inner mitochondria] | several | - | NDUFB1 | -
HMR_6921No35: (No35) | pmet_HMR_6921 [mitochondria] + 2.3742e-07 prot_Q9UI09 [extracellular] => NAD+ [mitochondria] + ubiquinol [mitochondria] + 4 H+ [inner mitochondria] | several | - | NDUFA12 | -
HMR_6921No36: (No36) | pmet_HMR_6921 [mitochondria] + 2.3742e-07 prot_P56556 [extracellular] => NAD+ [mitochondria] + ubiquinol [mitochondria] + 4 H+ [inner mitochondria] | several | - | NDUFA6 | -
HMR_6921No37: (No37) | pmet_HMR_6921 [mitochondria] + 2.3742e-07 prot_Q9NRX3 [extracellular] => NAD+ [mitochondria] + ubiquinol [mitochondria] + 4 H+ [inner mitochondria] | several | - | COXFA4L2 | -
HMR_6921No38: (No38) | pmet_HMR_6921 [mitochondria] + 2.3742e-07 prot_Q9P0J0 [extracellular] => NAD+ [mitochondria] + ubiquinol [mitochondria] + 4 H+ [inner mitochondria] | several | - | NDUFA13 | -
HMR_6921No39: (No39) | pmet_HMR_6921 [mitochondria] + 2.3742e-07 prot_O00483 [extracellular] => NAD+ [mitochondria] + ubiquinol [mitochondria] + 4 H+ [inner mitochondria] | several | - | COXFA4 | -
HMR_6921No40: (No40) | pmet_HMR_6921 [mitochondria] + 2.3742e-07 prot_O75489 [extracellular] => NAD+ [mitochondria] + ubiquinol [mitochondria] + 4 H+ [inner mitochondria] | several | - | NDUFS3 | -
arm_HMR_6911_REV: (reversible) (arm) | FAD + ubiquinol => pmet_HMR_6911_REV | mitochondria | - | ETFB or ETFA or SDHC or ETFDH | -
HMR_6911_REVNo1: (reversible) (No1) | 3.4125e-06 prot_P38117 [extracellular] + pmet_HMR_6911_REV [mitochondria] => FADH2 [mitochondria] + ubiquinone [mitochondria] | several | - | ETFB | -
HMR_6911_REVNo2: (reversible) (No2) | 3.4125e-06 prot_P13804 [extracellular] + pmet_HMR_6911_REV [mitochondria] => FADH2 [mitochondria] + ubiquinone [mitochondria] | several | - | ETFA | -
HMR_6911_REVNo3: (reversible) (No3) | 3.4125e-06 prot_Q99643 [extracellular] + pmet_HMR_6911_REV [mitochondria] => FADH2 [mitochondria] + ubiquinone [mitochondria] | several | - | SDHC | -
HMR_6911_REVNo4: (reversible) (No4) | 3.4125e-06 prot_Q16134 [extracellular] + pmet_HMR_6911_REV [mitochondria] => FADH2 [mitochondria] + ubiquinone [mitochondria] | several | - | ETFDH | -
HMR_6914 | 4 ferrocytochrome C [mitochondria] + 8 H+ [mitochondria] + O2 [mitochondria] => 4 ferricytochrome C [mitochondria] + 2 H2O [mitochondria] + 4 H+ [inner mitochondria] | several | 1.9.3.1 | COX15 or COX6A1 or COX7A2 or COX7A2L or COX6B1 or COX7C or COX4I2 or COX4I1 or COX7B or COX5B or COX17 or COX6A2 or COX6B2 or COX7A1 or COX6C or COX7B2 or COX8A or COX5A or COX8C | -
arm_HMR_6918: (arm) | 2 ferricytochrome C + 2 H+ + ubiquinol => pmet_HMR_6918 | mitochondria | - | UQCRC1 or UQCR11 or UQCRC2 or UQCRB or UQCRQ or UQCRFS1 or UQCRH or CYC1 or UQCR10 | -
HMR_6918No1: (No1) | pmet_HMR_6918 [mitochondria] + 1.9841e-06 prot_P31930 [extracellular] => 2 ferrocytochrome C [mitochondria] + ubiquinone [mitochondria] + 4 H+ [inner mitochondria] | several | - | UQCRC1 | -
CYOOm3i | 4 ferrocytochrome C [mitochondria] + 7.92 H+ [mitochondria] + O2 [mitochondria] => 4 ferricytochrome C [mitochondria] + 1.96 H2O [mitochondria] + 0.02 O2- [mitochondria] + 4 H+ [inner mitochondria] | several | - | COX6A1 or COX7A2 or COX7A2L or COX6B1 or COX7C or COX4I2 or COX4I1 or COX7B or COX5B or COX6A2 or COX6B2 or COX7A1 or COX6C or COX7B2 or COX8A or COX5A or COX8C | -
HMR_6918No2: (No2) | pmet_HMR_6918 [mitochondria] + 1.9841e-06 prot_O14957 [extracellular] => 2 ferrocytochrome C [mitochondria] + ubiquinone [mitochondria] + 4 H+ [inner mitochondria] | several | - | UQCR11 | -
HMR_6918No3: (No3) | pmet_HMR_6918 [mitochondria] + 1.9841e-06 prot_P22695 [extracellular] => 2 ferrocytochrome C [mitochondria] + ubiquinone [mitochondria] + 4 H+ [inner mitochondria] | several | - | UQCRC2 | -
HMR_6918No4: (No4) | pmet_HMR_6918 [mitochondria] + 1.9841e-06 prot_P14927 [extracellular] => 2 ferrocytochrome C [mitochondria] + ubiquinone [mitochondria] + 4 H+ [inner mitochondria] | several | - | UQCRB | -
HMR_6918No5: (No5) | pmet_HMR_6918 [mitochondria] + 1.9841e-06 prot_O14949 [extracellular] => 2 ferrocytochrome C [mitochondria] + ubiquinone [mitochondria] + 4 H+ [inner mitochondria] | several | - | UQCRQ | -
HMR_6918No6: (No6) | pmet_HMR_6918 [mitochondria] + 1.9841e-06 prot_P47985 [extracellular] => 2 ferrocytochrome C [mitochondria] + ubiquinone [mitochondria] + 4 H+ [inner mitochondria] | several | - | UQCRFS1 | -
HMR_6918No7: (No7) | pmet_HMR_6918 [mitochondria] + 1.9841e-06 prot_P07919 [extracellular] => 2 ferrocytochrome C [mitochondria] + ubiquinone [mitochondria] + 4 H+ [inner mitochondria] | several | - | UQCRH | -
HMR_6918No8: (No8) | pmet_HMR_6918 [mitochondria] + 1.9841e-06 prot_P08574 [extracellular] => 2 ferrocytochrome C [mitochondria] + ubiquinone [mitochondria] + 4 H+ [inner mitochondria] | several | - | CYC1 | -
HMR_6918No9: (No9) | pmet_HMR_6918 [mitochondria] + 1.9841e-06 prot_Q9UDW1 [extracellular] => 2 ferrocytochrome C [mitochondria] + ubiquinone [mitochondria] + 4 H+ [inner mitochondria] | several | - | UQCR10 | -

Genes: COX15, COX6A1, COX7A2, COX7A2L, COX6B1, COX7C, COX4I2, COX4I1, COX7B, COX5B, COX17, COX6A2, COX6B2, COX7A1, COX6C, COX7B2, COX8A, COX5A, COX8C, LHPP, PPA2, PRUNE1, PPA1, ETFB, ETFA, SDHC, ETFDH, ATP5F1D, ATP5F1B, ATP5PB, ATPAF1, ATP5F1E, DMAC2L, ATP5MC2, ATP5F1A, ATP5MC3, ATP5PF, ATP5MJ, ATP5MC1, ATP5F1C, ATP5MG, ATP5PD, ATP5ME, ATPAF2, ATP5MK, ATP5MF, ATP5PO, ATP5MGL, UQCRC1, UQCR11, UQCRC2, UQCRB, UQCRQ, UQCRFS1, UQCRH, CYC1, UQCR10, NDUFAB1, NDUFS1, NDUFB4, NDUFB2, NDUFB7, EARS2, NDUFC1, NDUFS8, IK, NDUFS7, NDUFB3, NDUFA8, NDUFA1, NDUFA5, NDUFA10, NDUFA2, NDUFB5, NDUFA9, NDUFB10, NDUFS6, NDUFB11, NDUFB9, NDUFC2, NDUFS2, NDUFV3, NDUFS4, NDUFB6, NDUFB8, ENSG00000167774, NDUFV1, NDUFS5, NDUFA3, NDUFA11, NDUFV2, NDUFB1, NDUFA12, NDUFA6, COXFA4L2, NDUFA13, COXFA4, NDUFS3